One subsystem of SRR9222439.asm1 (Gibbons-Lab/2021_microbiome_course_data), a genome-scale metabolic model of an organism or community that the file does not name: 23 reactions and 24 genes.
The model file names no subsystems; reactions are grouped by the subsystem or pathway that their identifiers have in BiGG, VMH, KEGG or MetaCyc, so a group may be only a fragment of its pathway.

1. Enolase, EC 4.2.1.11
   D-Glycerate 2-phosphate <-> H2O + Phosphoenolpyruvate  (cytosol)
   Genes: k141_35_110

2. Pyruvate kinase, EC 2.7.1.40
   ADP + H+ + Phosphoenolpyruvate -> ATP + Pyruvate  (cytosol)
   Genes: k141_76_126 or k141_76_231

3. L-lactate dehydrogenase, EC 1.1.1.27
   L-Lactate + NAD+ <-> H+ + NADH + Pyruvate  (cytosol)
   Genes: k141_46_5 or k141_81_159

4. Pyruvate dehydrogenase, EC 1.2.1.51, 1.2.4.1, 1.8.1.4, 2.3.1.12
   CoA + NAD+ + Pyruvate -> Acetyl-CoA + CO2 + NADH  (cytosol)
   Genes: k141_81_54 or (k141_81_54 and k141_81_99)

5. Pyruvate-ferredoxin oxidoreductase, EC 1.2.7.1, 1.2.7.11
   CoA + 2 Oxidized ferredoxin + Pyruvate -> Acetyl-CoA + CO2 + 2 Reduced ferredoxin + H+  (cytosol)
   Genes: k141_56_257 or (k141_56_115 and k141_56_117 and k141_56_257)

6. Phosphoenolpyruvate synthase, EC 2.7.9.2
   ATP + H2O + Pyruvate -> AMP + 2 H+ + Phosphoenolpyruvate + Phosphate  (cytosol)
   Genes: k141_35_54

7. Glucose-1-phosphatase, EC 3.1.3.10
   D-Glucose 1-phosphate + H2O -> D-Glucose + Phosphate  (cytosol)
   Genes: k141_18_73 or k141_76_500

8. Glucose 6 phosphate isomerase, EC 5.3.1.9
   Beta D glucose 6 phosphate <-> D-Fructose 6-phosphate  (cytosol)

9. Fructose 6-phosphate aldolase, EC 4.1.2
   D-Fructose 6-phosphate <-> Dihydroxyacetone + Glyceraldehyde 3-phosphate  (cytosol)
   Genes: k141_17_63

10. Fructose-bisphosphate aldolase, EC 4.1.2.13
   D-Fructose 1,6-bisphosphate <-> Dihydroxyacetone phosphate + Glyceraldehyde 3-phosphate  (cytosol)
   Genes: k141_68_8

11. Triose-phosphate isomerase, EC 5.3.1.1
   Dihydroxyacetone phosphate <-> Glyceraldehyde 3-phosphate  (cytosol)
   Genes: k141_35_112

12. Glyceraldehyde-3-phosphate dehydrogenase, EC 1.2.1.12, 1.2.1.59
   Glyceraldehyde 3-phosphate + NAD+ + Phosphate <-> 3-Phospho-D-glyceroyl phosphate + H+ + NADH  (cytosol)
   Genes: k141_35_113

13. Glyceraldehyde-3-phosphate dehydrogenase (NAD(P)+) (phosphorylating), EC 1.2.1.13, 1.2.1.59
   3-Phospho-D-glyceroyl phosphate + H+ + NADPH -> Glyceraldehyde 3-phosphate + NADP+ + Phosphate  (cytosol)
   Genes: k141_35_113

14. Phosphoglycerate kinase, EC 2.7.2.3
   3-Phospho-D-glycerate + ATP <-> 3-Phospho-D-glyceroyl phosphate + ADP  (cytosol)
   Genes: k141_35_112

15. Phosphofructokinase, EC 2.7.1.11
   ATP + D-Fructose 6-phosphate -> ADP + D-Fructose 1,6-bisphosphate + H+  (cytosol)
   Genes: k141_38_139

16. Fructose-bisphosphatase, EC 3.1.3.11
   D-Fructose 1,6-bisphosphate + H2O -> D-Fructose 6-phosphate + Phosphate  (cytosol)
   Genes: k141_18_73 or k141_56_332

17. Glucose-6-phosphate isomerase, EC 5.3.1.9
   D-Glucose 6-phosphate <-> D-Fructose 6-phosphate  (cytosol)

18. Glucose-6-phosphateisomerase,glycosome
   Alpha-D-glucose 6 phosphate <-> D-Fructose 6-phosphate  (cytosol)

19. Glucose-6-phosphate phosphatase, EC 3.1.3.58, 3.1.3.9
   D-Glucose 6-phosphate + H2O -> D-Glucose + Phosphate  (cytosol)
   Genes: k141_72_14 or k141_76_500

20. Glycine-cleavage complex, EC 1.8.1.4
   Dihydrolipolprotein H2S2X + NAD+ -> H+ + Lipoylprotein S2X + NADH  (cytosol)
   Genes: k141_81_54

21. Glucose-1-phosphate adenylyltransferase, EC 2.7.7.27
   ATP + D-Glucose 1-phosphate + H+ -> ADPglucose + Diphosphate  (cytosol)
   Genes: k141_71_19

22. Phosphoglucomutase, EC 5.4.2.2, 5.4.2.5
   D-Glucose 1-phosphate <-> Alpha-D-glucose 6 phosphate  (cytosol)
   Genes: k141_71_18

23. Phosphoglycerate mutase, EC 5.4.2.1, 5.4.2.11, 5.4.2.12
   D-Glycerate 2-phosphate <-> 3-Phospho-D-glycerate  (cytosol)
   Genes: k141_35_111 or k141_76_547

Subsystem: Glycolysis / Gluconeogenesis